# Cardiolipin Biosynthesis CL(i-16:0/17:0/21:0/21:0) (SMP0692195)

Organism: Rattus norvegicus
Category: Metabolite Pathway / Metabolic
Propagated by homology from SMP0237880

## Description
Cardiolipin (CL) is an important component of the inner mitochondrial membrane where it constitutes about 20% of the total lipid composition. It is essential for the optimal function of numerous enzymes that are involved in mitochondrial energy metabolism (Wikipedia). Cardiolipin biosynthesis occurs mainly in the mitochondria, but there also exists an alternative synthesis route for CDP-diacylglycerol that takes place in the endoplasmic reticulum. This second route may supplement this pathway. All membrane-localized enzymes are coloured dark green in the image. First, dihydroxyacetone phosphate (or glycerone phosphate) from glycolysis is used by the cytosolic enzyme glycerol-3-phosphate dehydrogenase [NAD(+)] to synthesize sn-glycerol 3-phosphate. Second, the mitochondrial outer membrane enzyme glycerol-3-phosphate acyltransferase esterifies an acyl-group to the sn-1 position of sn-glycerol 3-phosphate to form 1-acyl-sn-glycerol 3-phosphate (lysophosphatidic acid or LPA). Third, the enzyme 1-acyl-sn-glycerol-3-phosphate acyltransferase converts LPA into phosphatidic acid (PA or 1,2-diacyl-sn-glycerol 3-phosphate) by esterifying an acyl-group to the sn-2 position of the glycerol backbone. PA is then transferred to the inner mitochondrial membrane to continue cardiolipin synthesis. Fourth, magnesium-dependent phosphatidate cytidylyltransferase catalyzes the conversion of PA into CDP-diacylglycerol. Fifth, CDP-diacylglycerol--glycerol-3-phosphate 3-phosphatidyltransferase synthesizes phosphatidylglycerophosphate (PGP). Sixth, phosphatidylglycerophosphatase and protein-tyrosine phosphatase dephosphorylates PGP to form phosphatidylglycerol (PG). Last, cardiolipin synthase catalyzes the synthesis of cardiolipin by transferring a phosphatidyl group from a second CDP-diacylglycerol to PG. It requires a divalent metal cation cofactor.

## References
PMID 15057822, PMID 22673903, PMID 15489334, PMID 15632090